# Lipoic acid metabolism - Streptococcus mutans UA159-FR
KEGG pathway smua00785
Organism: Streptococcus mutans UA159-FR (Prokaryotes > Bacteria > Bacilli > Streptococcus)
Genes are placed on KEGG's reference pathway by orthology. The organism may not use every step.
Class: Metabolism > Metabolism of cofactors and vitamins

[Pyruvate oxidation, pyruvate => acetyl-CoA (module M00307, complete in this genome)]
1) Pyruvate + Thiamin diphosphate => 2-(alpha-Hydroxyethyl)thiamine diphosphate. Pyruvate + Thiamin diphosphate <=> 2-(alpha-Hydroxyethyl)thiamine diphosphate + CO2 (R00014, EC 1.2.4.1). Catalysed by pyruvate dehydrogenase E1 component subunit alpha: pdhA (SMUFR_0104); pyruvate dehydrogenase E1 component subunit beta: pdhB (SMUFR_0105).
2) 2-(alpha-Hydroxyethyl)thiamine diphosphate + Enzyme N6-(lipoyl)lysine <=> [Dihydrolipoyllysine-residue acetyltransferase] S-acetyldihydrolipoyllysine + Thiamin diphosphate (R03270, EC 1.2.4.1). Catalysed by pyruvate dehydrogenase E1 component subunit alpha: pdhA; pyruvate dehydrogenase E1 component subunit beta: pdhB.
3) [Dihydrolipoyllysine-residue acetyltransferase] S-acetyldihydrolipoyllysine => Acetyl-CoA + Enzyme N6-(dihydrolipoyl)lysine. Acetyl-CoA + Enzyme N6-(dihydrolipoyl)lysine <=> CoA + [Dihydrolipoyllysine-residue acetyltransferase] S-acetyldihydrolipoyllysine (R02569, EC 2.3.1.12). Catalysed by pyruvate dehydrogenase E2 component (dihydrolipoyllysine-residue acetyltransferase): dlaT (SMUFR_0106), SMUFR_1234.
Alternative to steps 1-3: Pyruvate => Acetyl-CoA. Pyruvate + CoA + NAD+ <=> Acetyl-CoA + CO2 + NADH + H+ (R00209, EC 1.2.1.104). Catalysed by pyruvate dehydrogenase E1 component subunit alpha: pdhA; pyruvate dehydrogenase E1 component subunit beta: pdhB; dihydrolipoyl dehydrogenase: pdhD (SMUFR_0107), SMUFR_1237; pyruvate dehydrogenase E2 component (dihydrolipoyllysine-residue acetyltransferase): dlaT, SMUFR_1234.
4) Enzyme N6-(dihydrolipoyl)lysine <=> Enzyme N6-(lipoyl)lysine. Enzyme N6-(dihydrolipoyl)lysine + NAD+ <=> Enzyme N6-(lipoyl)lysine + NADH + H+ (R07618, EC 1.8.1.4). Catalysed by dihydrolipoyl dehydrogenase: pdhD, SMUFR_1237.

[Further reactions]
Dihydrolipoylprotein <=> Lipoylprotein. Dihydrolipoylprotein + NAD+ <=> Lipoylprotein + NADH + H+ (R03815, EC 1.8.1.4). Catalysed by dihydrolipoyl dehydrogenase: pdhD, SMUFR_1237.
(R)-Lipoate => Lipoyl-AMP. ATP + (R)-Lipoate <=> Diphosphate + Lipoyl-AMP (R07770, EC 6.3.1.20). Catalysed by lipoate---protein ligase: lplA (SMUFR_0108).
Octanoic acid => [Lipoyl-carrier protein E2]-N6-octanoyl-L-lysine. ATP + Octanoic acid + Lipoyl-carrier protein E2 <=> [Lipoyl-carrier protein E2]-N6-octanoyl-L-lysine + AMP + Diphosphate (R12429, EC 6.3.1.20). Catalysed by lipoate---protein ligase: lplA.
(R)-Lipoate => Lipoylprotein. ATP + (R)-Lipoate + Glycine cleavage system H <=> Lipoylprotein + AMP + Diphosphate (R12433, EC 6.3.1.20). Catalysed by lipoate---protein ligase: lplA.
Dihydrolipoate => Dihydrolipoyl-AMP. ATP + Dihydrolipoate <=> Dihydrolipoyl-AMP + Diphosphate (R12434). Catalysed by lipoate---protein ligase: lplA.
(R)-Lipoate => Enzyme N6-(lipoyl)lysine. ATP + (R)-Lipoate + Lipoyl-carrier protein E2 <=> Enzyme N6-(lipoyl)lysine + AMP + Diphosphate (R12449, EC 6.3.1.20). Catalysed by lipoate---protein ligase: lplA.

[Modules complete in this genome]
Pyruvate oxidation, pyruvate => acetyl-CoA (M00307)
